GDP-D-glycero-alpha-D-manno-heptose biosynthesis in an organism or community that the file does not name
Subsystem of metaCycRxns (SysBioChalmers/RAVEN), a genome-scale metabolic model of an organism or community that the file does not name. It holds 4 reactions.

reaction | equation | compartment | EC | gene rule | PMID
D-glycero-D-manno-heptose 7-phosphate aldose-ketose-isomerase | Sedoheptulose7-phosphate -> D-glycero-D-manno-heptose 7-phosphate | several | 5.3.1.28 | - | -
ATP:D-glycero-alpha-D-manno-heptose 7-phosphate 1-phosphotransferase | ATP + D-glycero-D-manno-heptose 7-phosphate -> ADP + (5R)-5-[(1R)-1-hydroxy-2-(phosphonatooxy)ethyl]-1-O-phosphonato-alpha-D-lyxopyranose + H+ | several | 2.7.1.168 | - | -
D-glycero-alpha-D-manno-heptose 1,7-bisphosphate 7-phosphatase | (5R)-5-[(1R)-1-hydroxy-2-(phosphonatooxy)ethyl]-1-O-phosphonato-alpha-D-lyxopyranose + H2O -> 1-O-phosphonato-D-glycero-alpha-D-manno-heptopyranose + Phosphate | several | 3.1.3.83 | - | -
D-glycero-alpha-D-manno-heptose 1-phosphate guanylyltransferase | 1-O-phosphonato-D-glycero-alpha-D-manno-heptopyranose + GTP + H+ -> GDP-D-alpha-D-heptose + PPi | several | 2.7.7.71 | - | -